Tetrahydromonapterin Biosynthesis (SMP0484801)

Organism: Bacteroides plebeius
Category: Metabolite Pathway / Metabolic
Propagated by homology from SMP0002057

Summary:
This pathway demonstrates the biosynthesis of tetrahydromonapterin in E.coli. However, it is still unclear about biological role of tetrahydromonapterin. GTP cyclohydrolase 1 generates formic acid and 7,8-dihydroneopterin 3'-triphosphate with cofactor GTP and water. 7,8-dihydroneopterin 3'-triphosphate is converted to dihydromonapterin-triphosphate by d-erythro-7,8-dihydroneopterin triphosphate epimerase (folX). Later, dihydromonapterin-triphosphate is hydroxylated to dihydromethysticin, and eventually form tetrahydromonapterin via dihydromonapterin reductase (folM) with cofactor NADPH.